De Novo Triacylglycerol Biosynthesis TG(20:4(5Z,8Z,11Z,14Z)/22:6(4Z,7Z,10Z,13Z,16Z,19Z)/22:5(4Z,7Z,10Z,13Z,16Z)) (SMP0024968, PW025843)

Organism: Homo sapiens
Category: Metabolic

Summary:
A triglyceride (TG, triacylglycerol, TAG, or triacylglyceride) is an ester derived from glycerol and three fatty acids. Triglycerides are the main constituents of body fat in humans and other animals, as well as vegetable fat. They are also present in the blood to enable the bidirectional transference of adipose fat and blood glucose from the liver, and are a major component of human skin oils. (Wikipedia) De novo biosynthesis of triglycerides is also known as the phosphatidic acid pathway, and it is mainly associated with the liver and adipose tissue. All membrane-localized enzymes are coloured dark green in the image. First, dihydroxyacetone phosphate (or glycerone phosphate) from glycolysis is used by the cytosolic enzyme glycerol-3-phosphate dehydrogenase [NAD(+)] to synthesize sn-glycerol 3-phosphate. Second, the mitochondrial outer membrane enzyme glycerol-3-phosphate acyltransferase esterifies an acyl-group to the sn-1 position of sn-glycerol 3-phosphate to form 1-acyl-sn-glycerol 3-phosphate (lysophosphatidic acid or LPA). The next three steps are localized to the endoplasmic reticulum membrane. The enzyme 1-acyl-sn-glycerol-3-phosphate acyltransferase converts LPA into phosphatidic acid (1,2-diacyl-sn-glycerol 3-phosphate) by esterifying an acyl-group to the sn-2 position of the glycerol backbone. Next, magnesium-dependent phosphatidate phosphatase catalyzes the conversion of phosphatidic acid into diacylglycerol. Last, the enzyme diacylglycerol O-acyltransferase synthesizes triacylglycerol from diacylglycerol and a fatty acyl-CoA.

Reactions and transport:
1. NADH + Dihydroxyacetone phosphate + Hydrogen Ion => NAD + Glycerol 3-phosphate; catalyst: Glycerol-3-phosphate dehydrogenase [NAD(+)], cytoplasmic (GPD1)
2. Arachidonyl-CoA + Glycerol 3-phosphate => Coenzyme A + LPA(20:4(5Z,8Z,11Z,14Z)/0:0); catalyst: Glycerol-3-phosphate acyltransferase 1, mitochondrial (GPAM)
3. Docosahexaenoyl-CoA + LPA(20:4(5Z,8Z,11Z,14Z)/0:0) => Coenzyme A + PA(20:4(5Z,8Z,11Z,14Z)/22:6(4Z,7Z,10Z,13Z,16Z,19Z)); catalyst: 1-acyl-sn-glycerol-3-phosphate acyltransferase alpha (AGPAT1)
4. Water + PA(20:4(5Z,8Z,11Z,14Z)/22:6(4Z,7Z,10Z,13Z,16Z,19Z)) => DG(20:4(5Z,8Z,11Z,14Z)/22:6(4Z,7Z,10Z,13Z,16Z,19Z)/0:0) + Phosphate; catalyst: Phosphatidate phosphatase LPIN1 (LPIN1)
5. Osbondoyl-CoA + DG(20:4(5Z,8Z,11Z,14Z)/22:6(4Z,7Z,10Z,13Z,16Z,19Z)/0:0) => Coenzyme A + TG(20:4(5Z,8Z,11Z,14Z)/22:6(4Z,7Z,10Z,13Z,16Z,19Z)/22:5(4Z,7Z,10Z,13Z,16Z)); catalyst: Diacylglycerol O-acyltransferase 1 (DGAT1)

Linked pathways:
Glycolysis via Dihydroxyacetone phosphate

Proteins:
Glycerol-3-phosphate acyltransferase 1, mitochondrial (GPAM, Q9HCL2); Glycerol-3-phosphate dehydrogenase [NAD(+)], cytoplasmic (GPD1, P21695); 1-acyl-sn-glycerol-3-phosphate acyltransferase alpha (AGPAT1, Q99943); Diacylglycerol O-acyltransferase 1 (DGAT1, O75907); Phosphatidate phosphatase LPIN1 (LPIN1, Q14693)

Metabolites:
Arachidonyl-CoA; Coenzyme A; DG(20:4(5Z,8Z,11Z,14Z)/22:6(4Z,7Z,10Z,13Z,16Z,19Z)/0:0); Dihydroxyacetone phosphate; Docosahexaenoyl-CoA; Glycerol 3-phosphate; Hydrogen Ion; LPA(20:4(5Z,8Z,11Z,14Z)/0:0); NAD; NADH; Osbondoyl-CoA; PA(20:4(5Z,8Z,11Z,14Z)/22:6(4Z,7Z,10Z,13Z,16Z,19Z)); Phosphate; TG(20:4(5Z,8Z,11Z,14Z)/22:6(4Z,7Z,10Z,13Z,16Z,19Z)/22:5(4Z,7Z,10Z,13Z,16Z)); Water

References:
PMID 18238778, PMID 21873652, PMID 16214399, PMID 8944226, PMID 24549054, PMID 7772607, PMID 14702039, PMID 17974005